One subsystem of Path2Models BMID000000140516, a genome-scale metabolic model of Cellvibrio gilvus (strain ATCC 13127 / NRRL B-14078): 18 reactions and 17 genes.
The model assigns no subsystems; reactions are grouped by the KEGG pathway of their KEGG reaction, so a group may be only a fragment of its pathway. Arrows are two-way because the pipeline did not curate directions.

1. D-fructose-1,6-bisphosphate D-glyceraldehyde-3-phosphate-lyase (glycerone-phosphate-forming), EC 4.1.2.13
   D-fructofuranose 1,6-bisphosphate(4-) <=> D-glyceraldehyde 3-phosphate + glycerone phosphate  (intracellular)
   Genes: Celgi_2759

2. 2-deoxy-D-ribose-5-phosphate acetaldehyde-lyase (D-glyceraldehyde-3-phosphate-forming), EC 4.1.2.4
   D-glyceraldehyde 3-phosphate + acetaldehyde <=> 2-deoxy-D-ribofuranose 5-phosphate(2-)  (intracellular)
   Genes: Celgi_2511

3. Sedoheptulose-7-phosphate:D-glyceraldehyde-3-phosphate glycolaldehyde transferase, EC 2.2.1.1
   sedoheptulose 7-phosphate(2-) + D-glyceraldehyde 3-phosphate <=> D-xylulose 5-phosphate(2-) + D-ribose 5-phosphate  (intracellular)
   Genes: Celgi_1651

4. ATP:D-ribose-5-phosphate diphosphotransferase, EC 2.7.6.1
   H(+) + AMP + 5-phosphoribosyl diphosphate <=> ATP + D-ribose 5-phosphate  (intracellular)
   Genes: Celgi_0155 or Celgi_0597

5. D-ribose-5-phosphate aldose-ketose-isomerase, EC 5.3.1.20, 5.3.1.6
   D-ribulose 5-phosphate(2-) <=> D-ribose 5-phosphate  (intracellular)
   Genes: Celgi_2192

6. D-Ribose 1,5-phosphomutase, EC 5.4.2.2, 5.4.2.7
   alpha-D-ribose 1-phosphate(2-) <=> D-ribose 5-phosphate  (intracellular)
   Genes: Celgi_0170

7. D-Ribulose-5-phosphate 3-epimerase, EC 5.1.3.1
   D-xylulose 5-phosphate(2-) <=> D-ribulose 5-phosphate(2-)  (intracellular)
   Genes: Celgi_1769

8. 6-phospho-D-gluconate:NADP+ 2-oxidoreductase (decarboxylating), EC 1.1.1.-, 1.1.1.44
   CO(2) + D-ribulose 5-phosphate(2-) + NADPH <=> 6-phosphonatooxy-D-gluconate + NADP(+)  (intracellular)
   Genes: Celgi_0003 or Celgi_1489

9. 6-Phospho-D-glucono-1,5-lactone lactonohydrolase, EC 3.1.1.31
   H2O + 6-O-phosphono-D-glucono-1,5-lactone <=> H(+) + 6-phosphonatooxy-D-gluconate  (intracellular)
   Genes: Celgi_1647

10. ATP:D-Gluconate 6-phosphotransferase, EC 2.7.1.12
   H(+) + 6-phosphonatooxy-D-gluconate + ADP <=> ATP + D-gluconate  (intracellular)
   Genes: Celgi_2777

11. D-glucose-6-phosphate:NADP+ 1-oxidoreductase, EC 1.1.1.49
   H(+) + 6-O-phosphono-D-glucono-1,5-lactone + NADPH <=> NADP(+) + beta-D-glucose 6-phosphate(2-)  (intracellular)
   Genes: Celgi_1649

12. alpha-D-Glucose 6-phosphate ketol-isomerase, EC 5.1.3.15, 5.3.1.9
   alpha-D-glucose 6-phosphate(2-) <=> beta-D-glucose 6-phosphate(2-)  (intracellular)
   Genes: Celgi_2247

13. D-Fructose 6-phosphate:D-glyceraldehyde-3-phosphate glycolaldehyde transferase, EC 2.2.1.1
   D-xylulose 5-phosphate(2-) + D-erythrose 4-phosphate(2-) <=> D-glyceraldehyde 3-phosphate + beta-D-fructofuranose 6-phosphate(2-)  (intracellular)
   Genes: Celgi_1651

14. sedoheptulose-7-phosphate:D-glyceraldehyde-3-phosphate glyceronetransferase, EC 2.2.1.2
   D-erythrose 4-phosphate(2-) + beta-D-fructofuranose 6-phosphate(2-) <=> sedoheptulose 7-phosphate(2-) + D-glyceraldehyde 3-phosphate  (intracellular)
   Genes: Celgi_1650

15. ATP:D-fructose-6-phosphate 1-phosphotransferase, EC 2.7.1.11
   H(+) + D-fructofuranose 1,6-bisphosphate(4-) + ADP <=> ATP + beta-D-fructofuranose 6-phosphate(2-)  (intracellular)
   Genes: Celgi_1623 or Celgi_2417

16. alpha-D-Glucose 6-phosphate ketol-isomerase, EC 5.3.1.9
   beta-D-fructofuranose 6-phosphate(2-) <=> alpha-D-glucose 6-phosphate(2-)  (intracellular)
   Genes: Celgi_2247

17. D-Fructose-1,6-bisphosphate 1-phosphohydrolase, EC 3.1.3.11
   H2O + D-fructofuranose 1,6-bisphosphate(4-) <=> beta-D-fructofuranose 6-phosphate(2-) + phosphate  (intracellular)
   Genes: Celgi_1623 or Celgi_2417

18. ADP:D-fructose-6-phosphate 1-phosphotransferase, EC 2.7.1.146
   H(+) + AMP + D-fructofuranose 1,6-bisphosphate(4-) <=> ADP + beta-D-fructofuranose 6-phosphate(2-)  (intracellular)
   Genes: Celgi_1623 or Celgi_2417

Genes: Celgi_2759, Celgi_1623, Celgi_2417, Celgi_2247, Celgi_2511, Celgi_0155, Celgi_0597, Celgi_1651, Celgi_2192, Celgi_1769, Celgi_0003, Celgi_1489, Celgi_1647, Celgi_1649, Celgi_2777, Celgi_1650, Celgi_0170

Subsystem: Pentose phosphate pathway